AGORA2 Staphylococcus aureus M0374: Glyoxylate and dicarboxylate metabolism
Organism: Staphylococcus aureus M0374
7 reactions and 9 genes.

- Formate + NAD+ → CO2 + NADH in the cytosol. Formate Dehydrogenase (EC 1.2.1.2), encoded by UI3_RS11360 or UI3_RS14170 or UI3_RS11220.
- CO2 + glycolaldehyde → H+ + 3-hydroxypyruvate in the cytosol. Glycoaldehyde:CO2 ligase (EC 4.1.1.40), no gene assigned.
- Oxidized ferredoxin + 2 L-glutamate ⇌ 2-Oxoglutarate + Reduced ferredoxin + L-glutamine in the cytosol. glu-L[c]:ferredoxin oxidoreductase (transaminating) (EC 1.4.7.1), encoded by UI3_RS12100.
- glyoxylate + H2O + NAD+ → 2 H+ + NADH + oxalate(2-) in the cytosol. Glyoxylate Oxidase, encoded by UI3_RS10445 or UI3_RS09535.
- glyoxylate + H+ + NADH → glycolate + NAD+ in the cytosol. Glycolate dehydrogenase (NAD) (EC 1.1.1.26), encoded by (UI3_RS11335 or UI3_RS04190) and (UI3_RS11335 or UI3_RS04190).
- glyoxylate + H+ + NADPH → glycolate + NADP+ in the cytosol. Glycolate Dehydrogenase (NADP) (EC 1.1.1.79), encoded by (UI3_RS11335 or UI3_RS04190) and (UI3_RS04190 or UI3_RS11335).
- 2-phosphonatoglycolate(3-) + H2O → glycolate + phosphate in the cytosol. Phosphoglycolate Phosphatase (EC 3.1.3.18), encoded by UI3_RS11415.